One subsystem of Tepidimicrobiaceae_MAG_02_testmultiplegenomes (TheMEMOLab/SalmonMicrobialGenomeAtlas_SMGA), a genome-scale metabolic model of an organism or community that the file does not name: 117 reactions and 86 genes.
The model file names no subsystems; reactions are grouped by the subsystem or pathway that their identifiers have in BiGG, VMH, KEGG or MetaCyc, so a group may be only a fragment of its pathway.

- ATP [cytosol] + H2O [cytosol] + Phosphate [extracellular space] → H+ [cytosol] + ADP [cytosol] + 2 Phosphate [cytosol]. phosphate transporting ATPase (EC 3.6.3.27, 3.A.1.7.-, 7.3.2.1), encoded by Tepidimicrobiaceae_MAG_02__testmultiplegenomes.RAST.CDS.620 or Tepidimicrobiaceae_MAG_02__testmultiplegenomes.RAST.CDS.619 or Tepidimicrobiaceae_MAG_02__testmultiplegenomes.RAST.CDS.617 or (Tepidimicrobiaceae_MAG_02__testmultiplegenomes.RAST.CDS.666 or Tepidimicrobiaceae_MAG_02__testmultiplegenomes.RAST.CDS.2199 or Tepidimicrobiaceae_MAG_02__testmultiplegenomes.RAST.CDS.667) or Tepidimicrobiaceae_MAG_02__testmultiplegenomes.RAST.CDS.618.
- ATP [cytosol] + H2O [cytosol] + Protoheme [extracellular space] ⇌ H+ [cytosol] + ADP [cytosol] + Phosphate [cytosol] + Protoheme [cytosol]. Heme transport via ABC system, encoded by unknown gene.
- ATP [cytosol] + H2O [cytosol] + Manganese [extracellular space] → H+ [cytosol] + ADP [cytosol] + Phosphate [cytosol] + Manganese [cytosol]. ABC type manganese permease complex (EC 3.6.3.35, 3.A.1.15.-, 7.2.2.c), encoded by Tepidimicrobiaceae_MAG_02__testmultiplegenomes.RAST.CDS.758 and Tepidimicrobiaceae_MAG_02__testmultiplegenomes.RAST.CDS.756 and Tepidimicrobiaceae_MAG_02__testmultiplegenomes.RAST.CDS.755 and Tepidimicrobiaceae_MAG_02__testmultiplegenomes.RAST.CDS.757.
- ATP [cytosol] + H2O [cytosol] + Zinc [extracellular space] → H+ [cytosol] + ADP [cytosol] + Phosphate [cytosol] + Zinc [cytosol]. zinc transport via ABC system (EC 3.A.1.15.-, 7.2.2.s), encoded by Tepidimicrobiaceae_MAG_02__testmultiplegenomes.RAST.CDS.1023 or (Tepidimicrobiaceae_MAG_02__testmultiplegenomes.RAST.CDS.1025 and Tepidimicrobiaceae_MAG_02__testmultiplegenomes.RAST.CDS.1024).
- ATP [cytosol] + H2O [cytosol] + L-Glutamine [extracellular space] → H+ [cytosol] + ADP [cytosol] + Phosphate [cytosol] + L-Glutamine [cytosol]. ATP phosphohydrolase polar amino acid importing (EC 3.6.3.21, 7.4.2.1), encoded by Tepidimicrobiaceae_MAG_02__testmultiplegenomes.RAST.CDS.1132.
- L-Glutamine [extracellular space] + H+ [extracellular space] ⇌ H+ [cytosol] + L-Glutamine [cytosol]. TRANS RXNBWI 115637cemaizeexpGLN, encoded by unknown gene.
- ATP [cytosol] + H2O [cytosol] + L-Leucine [extracellular space] → H+ [cytosol] + ADP [cytosol] + Phosphate [cytosol] + L-Leucine [cytosol]. nonpolar amino acid transporting ATPase (EC 3.6.3.22), encoded by Tepidimicrobiaceae_MAG_02__testmultiplegenomes.RAST.CDS.2647.
- H+ [extracellular space] + L-Leucine [extracellular space] ⇌ H+ [cytosol] + L-Leucine [cytosol]. TRANS RXNBWI 115637cemaizeexpLEU, encoded by unknown gene.
- ATP [cytosol] + H2O [cytosol] + Putrescine [extracellular space] → H+ [cytosol] + ADP [cytosol] + Phosphate [cytosol] + Putrescine [cytosol]. putrescine transport via ABC system (EC 3.6.3.31), encoded by Tepidimicrobiaceae_MAG_02__testmultiplegenomes.RAST.CDS.1017 or Tepidimicrobiaceae_MAG_02__testmultiplegenomes.RAST.CDS.1016 or Tepidimicrobiaceae_MAG_02__testmultiplegenomes.RAST.CDS.1019 or Tepidimicrobiaceae_MAG_02__testmultiplegenomes.RAST.CDS.1018.
- H+ [extracellular space] + Putrescine [extracellular space] ⇌ H+ [cytosol] + Putrescine [cytosol]. Transport of putrescine extracellular, encoded by unknown gene.
- ATP [cytosol] + H2O [cytosol] + L-Valine [extracellular space] → H+ [cytosol] + ADP [cytosol] + Phosphate [cytosol] + L-Valine [cytosol]. nonpolar amino acid transporting ATPase (EC 3.6.3.22), encoded by Tepidimicrobiaceae_MAG_02__testmultiplegenomes.RAST.CDS.2647.
- H+ [extracellular space] + L-Valine [extracellular space] ⇌ H+ [cytosol] + L-Valine [cytosol]. TRANS RXNBWI 115637cemaizeexpVAL, encoded by unknown gene.
- ATP [cytosol] + H2O [cytosol] + Nickel [extracellular space] → H+ [cytosol] + ADP [cytosol] + Phosphate [cytosol] + Nickel [cytosol]. nickel transport via ABC system (EC 3.6.3.24, 7.2.2.i), encoded by Tepidimicrobiaceae_MAG_02__testmultiplegenomes.RAST.CDS.1120.
- ATP [cytosol] + H2O [cytosol] + L-Isoleucine [extracellular space] → H+ [cytosol] + ADP [cytosol] + Phosphate [cytosol] + L-Isoleucine [cytosol]. nonpolar amino acid transporting ATPase (EC 3.6.3.22), encoded by Tepidimicrobiaceae_MAG_02__testmultiplegenomes.RAST.CDS.2647.
- H+ [extracellular space] + L-Isoleucine [extracellular space] ⇌ H+ [cytosol] + L-Isoleucine [cytosol]. TRANS RXNBWI 115637cemaizeexpILE, encoded by unknown gene.
- ATP [cytosol] + H2O [cytosol] + D-Methionine [extracellular space] → H+ [cytosol] + ADP [cytosol] + Phosphate [cytosol] + D-Methionine [cytosol]. D methionine transport via ABC system (EC 7.4.2.j), encoded by Tepidimicrobiaceae_MAG_02__testmultiplegenomes.RAST.CDS.1873 and Tepidimicrobiaceae_MAG_02__testmultiplegenomes.RAST.CDS.1874.
- ATP [cytosol] + H2O [cytosol] + cbl3 [extracellular space] → H+ [cytosol] + ADP [cytosol] + Phosphate [cytosol] + cbl3 [cytosol]. Vitamin ABC transport, encoded by Tepidimicrobiaceae_MAG_02__testmultiplegenomes.RAST.CDS.1098 or Tepidimicrobiaceae_MAG_02__testmultiplegenomes.RAST.CDS.1099 or Tepidimicrobiaceae_MAG_02__testmultiplegenomes.RAST.CDS.1100.
- ATP [cytosol] + H2O [cytosol] + Iron (Fe3+) [extracellular space] → H+ [cytosol] + ADP [cytosol] + Phosphate [cytosol] + Iron (Fe3+) [cytosol]. ATP phosphohydrolase ferric ion transporting (EC 3.6.3.30, 7.2.2.e), encoded by unknown gene.
- H+ [extracellular space] + Uracil [extracellular space] ⇌ H+ [cytosol] + Uracil [cytosol]. Uracil permease (EC 2.A.40.-.-), encoded by Tepidimicrobiaceae_MAG_02__testmultiplegenomes.RAST.CDS.1327.
- H+ [extracellular space] + Thymidine [extracellular space] → H+ [cytosol] + Thymidine [cytosol]. Transport of thymidine extracellular, encoded by unknown gene.
- H+ [extracellular space] + Hypoxanthine [extracellular space] ⇌ H+ [cytosol] + Hypoxanthine [cytosol]. TRANS RXNBWI 115572cemaizeexpHYPOXANTHINE, encoded by Tepidimicrobiaceae_MAG_02__testmultiplegenomes.RAST.CDS.2335 or Tepidimicrobiaceae_MAG_02__testmultiplegenomes.RAST.CDS.2334.
- H+ [extracellular space] + Xanthine [extracellular space] ⇌ H+ [cytosol] + Xanthine [cytosol]. TRANS RXN 206ce (EC 2.A.40.-.-), encoded by Tepidimicrobiaceae_MAG_02__testmultiplegenomes.RAST.CDS.295.
- 2 H+ [cytosol] + Sodium [extracellular space] ⇌ 2 H+ [extracellular space] + Sodium [cytosol]. TRANS RXNBWI 115525cemaizeexpNA plus, encoded by Tepidimicrobiaceae_MAG_02__testmultiplegenomes.RAST.CDS.925 or (Tepidimicrobiaceae_MAG_02__testmultiplegenomes.RAST.CDS.2359 and (Tepidimicrobiaceae_MAG_02__testmultiplegenomes.RAST.CDS.2429 or Tepidimicrobiaceae_MAG_02__testmultiplegenomes.RAST.CDS.2605 or Tepidimicrobiaceae_MAG_02__testmultiplegenomes.RAST.CDS.219 or Tepidimicrobiaceae_MAG_02__testmultiplegenomes.RAST.CDS.454)) or Tepidimicrobiaceae_MAG_02__testmultiplegenomes.RAST.CDS.2359 or Tepidimicrobiaceae_MAG_02__testmultiplegenomes.RAST.CDS.1599 or (Tepidimicrobiaceae_MAG_02__testmultiplegenomes.RAST.CDS.2044 or Tepidimicrobiaceae_MAG_02__testmultiplegenomes.RAST.CDS.2666) or Tepidimicrobiaceae_MAG_02__testmultiplegenomes.RAST.CDS.1079.
- L-Aspartate [extracellular space] + H+ [extracellular space] ⇌ H+ [cytosol] + L-Aspartate [cytosol]. TRANS RXNBWI 115637cemaizeexpL ASPARTATE, encoded by Tepidimicrobiaceae_MAG_02__testmultiplegenomes.RAST.CDS.560.
- ATP [cytosol] + H2O [cytosol] + L-Methionine [extracellular space] → H+ [cytosol] + ADP [cytosol] + Phosphate [cytosol] + L-Methionine [cytosol]. nonpolar amino acid transporting ATPase (EC 3.6.3.22), encoded by (Tepidimicrobiaceae_MAG_02__testmultiplegenomes.RAST.CDS.1873 and Tepidimicrobiaceae_MAG_02__testmultiplegenomes.RAST.CDS.1874) or Tepidimicrobiaceae_MAG_02__testmultiplegenomes.RAST.CDS.1872.
- H+ [extracellular space] + L-Methionine [extracellular space] ⇌ H+ [cytosol] + L-Methionine [cytosol]. TRANS RXNBWI 115637cemaizeexpMET, encoded by unknown gene.
- ATP [cytosol] + H2O [cytosol] + Biotin [extracellular space] → H+ [cytosol] + ADP [cytosol] + Phosphate [cytosol] + Biotin [cytosol]. Biotin ABC transporter, encoded by Tepidimicrobiaceae_MAG_02__testmultiplegenomes.RAST.CDS.51.
- Biotin [extracellular space] + H+ [extracellular space] ⇌ H+ [cytosol] + Biotin [cytosol]. Biotin uptake, encoded by unknown gene.
- D-Glucose [extracellular space] + Phosphoenolpyruvate [cytosol] → Pyruvate [cytosol] + D-Glucose 6-phosphate [cytosol]. D glucose transport via PEP Pyr PTS, encoded by Tepidimicrobiaceae_MAG_02__testmultiplegenomes.RAST.CDS.856.
- Folate [extracellular space] + H+ [extracellular space] ⇌ H+ [cytosol] + Folate [cytosol]. folate transport via proton simport, encoded by unknown gene.
- H+ [extracellular space] + L-Histidine [extracellular space] ⇌ H+ [cytosol] + L-Histidine [cytosol]. TRANS RXNBWI 115637cemaizeexpHIS, encoded by unknown gene.
- H+ [extracellular space] + L-Threonine [extracellular space] ⇌ H+ [cytosol] + L-Threonine [cytosol]. TRANS RXNBWI 115637cemaizeexpTHR, encoded by unknown gene.
- H+ [extracellular space] + L-Tyrosine [extracellular space] ⇌ H+ [cytosol] + L-Tyrosine [cytosol]. TRANS RXNBWI 115637cemaizeexpTYR (EC 2.A.3.1.-), encoded by unknown gene.
- L-Arginine [extracellular space] + H+ [extracellular space] ⇌ H+ [cytosol] + L-Arginine [cytosol]. TRANS RXNBWI 115637cemaizeexpARG, encoded by unknown gene.
- L-Arginine [extracellular space] + Ornithine [cytosol] ⇌ Ornithine [extracellular space] + L-Arginine [cytosol]. arginineornithine antiporter periplasm, encoded by Tepidimicrobiaceae_MAG_02__testmultiplegenomes.RAST.CDS.2641 or Tepidimicrobiaceae_MAG_02__testmultiplegenomes.RAST.CDS.360 or Tepidimicrobiaceae_MAG_02__testmultiplegenomes.RAST.CDS.1633 or Tepidimicrobiaceae_MAG_02__testmultiplegenomes.RAST.CDS.1634 or Tepidimicrobiaceae_MAG_02__testmultiplegenomes.RAST.CDS.2719.
- H+ [extracellular space] + L-Lysine [cytosol] ⇌ H+ [cytosol] + L-Lysine [extracellular space]. L lysine transport out via proton antiport reversible, encoded by Tepidimicrobiaceae_MAG_02__testmultiplegenomes.RAST.CDS.1879.
- H+ [extracellular space] + L-Phenylalanine [extracellular space] ⇌ H+ [cytosol] + L-Phenylalanine [cytosol]. TRANS RXNBWI 115637cemaizeexpPHE (EC 2.A.3.1.-), encoded by unknown gene.
- H+ [extracellular space] + L-Serine [extracellular space] ⇌ H+ [cytosol] + L-Serine [cytosol]. TRANS RXNBWI 115637cemaizeexpSER (EC 2.A.42.-.-), encoded by unknown gene.
- H+ [extracellular space] + pnto_R [extracellular space] ⇌ H+ [cytosol] + pnto_R [cytosol]. Pantothenate reversible transport via proton symport, encoded by unknown gene.
- Nicotinate [extracellular space] ⇌ Nicotinate [cytosol]. Nicotinate transport Plasma membrane, encoded by unknown gene.
- 3 Sodium [extracellular space] + Phosphate [extracellular space] → Phosphate [cytosol] + 3 Sodium [cytosol]. phosphate transport inout via three Na plus symporter (EC 2.A.58.-.-), encoded by Tepidimicrobiaceae_MAG_02__testmultiplegenomes.RAST.CDS.968.
- H2O [extracellular space] ⇌ H2O [cytosol]. TRANS RXNBWI 115401cemaizeexpOH, encoded by unknown gene.
- CO2 [extracellular space] ⇌ CO2 [cytosol]. CO2 transporter via diffusion, encoded by unknown gene.
- O2 [extracellular space] → O2 [cytosol]. TRANS RXNAVI 26568ce, encoded by unknown gene.
- L-Alanine [extracellular space] + H+ [extracellular space] ⇌ H+ [cytosol] + L-Alanine [cytosol]. TRANS RXNBWI 115637cemaizeexpL ALPHA ALANINE, encoded by unknown gene.
- D Arabinose [extracellular space] → D Arabinose [cytosol]. Transport of arabinose low affinity extracellular, encoded by unknown gene.
- ARSENOBETAINE C5H11AsO2 [extracellular space] + H+ [extracellular space] ⇌ H+ [cytosol] + ARSENOBETAINE C5H11AsO2 [cytosol]. arsenobetaine transport in via proton symport, encoded by Tepidimicrobiaceae_MAG_02__testmultiplegenomes.RAST.CDS.2576.
- L-Asparagine [extracellular space] + H+ [extracellular space] ⇌ H+ [cytosol] + L-Asparagine [cytosol]. TRANS RXNBWI 115637cemaizeexpASN, encoded by unknown gene.
- H+ [cytosol] + Calcium [extracellular space] → H+ [extracellular space] + Calcium [cytosol]. calcium transport inout via proton antiporter (EC 2.A.19.-.-), encoded by unknown gene.
- ATP [cytosol] + H2O [cytosol] + Cadmium [cytosol] → H+ [cytosol] + ADP [cytosol] + Phosphate [cytosol] + Cadmium [extracellular space]. Cadmium translocating P type ATPase (EC 3.6.3.3, 3.6.3.46, 3.A.3.-.-), encoded by Tepidimicrobiaceae_MAG_02__testmultiplegenomes.RAST.CDS.1417 or Tepidimicrobiaceae_MAG_02__testmultiplegenomes.RAST.CDS.2381 or Tepidimicrobiaceae_MAG_02__testmultiplegenomes.RAST.CDS.181.
- H+ [extracellular space] + Chromate [cytosol] ⇌ H+ [cytosol] + Chromate [extracellular space]. chromate transport out via proton antiport (EC 2.A.51.-.-), encoded by Tepidimicrobiaceae_MAG_02__testmultiplegenomes.RAST.CDS.1515 or Tepidimicrobiaceae_MAG_02__testmultiplegenomes.RAST.CDS.1514.
- ATP [cytosol] + H2O [cytosol] + alaasp [extracellular space] → H+ [cytosol] + ADP [cytosol] + Phosphate [cytosol] + alaasp [cytosol]. oligopeptide transporting ATPase (EC 3.6.3.23, 3.A.1.5.-), encoded by Tepidimicrobiaceae_MAG_02__testmultiplegenomes.RAST.CDS.1841 or Tepidimicrobiaceae_MAG_02__testmultiplegenomes.RAST.CDS.2510.
- ATP [cytosol] + H2O [cytosol] + L glycinylglutamate [extracellular space] → H+ [cytosol] + ADP [cytosol] + Phosphate [cytosol] + L glycinylglutamate [cytosol]. Dipeptide transport via ABC system gly glu, encoded by Tepidimicrobiaceae_MAG_02__testmultiplegenomes.RAST.CDS.2510 or Tepidimicrobiaceae_MAG_02__testmultiplegenomes.RAST.CDS.1841.
- ATP [cytosol] + H2O [cytosol] + L Glycinylmethionine [extracellular space] → H+ [cytosol] + ADP [cytosol] + Phosphate [cytosol] + L Glycinylmethionine [cytosol]. oligopeptide transporting ATPase (EC 3.6.3.23, 3.A.1.5.-), encoded by Tepidimicrobiaceae_MAG_02__testmultiplegenomes.RAST.CDS.1841 or Tepidimicrobiaceae_MAG_02__testmultiplegenomes.RAST.CDS.2510.
- ATP [cytosol] + H2O [cytosol] + metala [extracellular space] → H+ [cytosol] + ADP [cytosol] + Phosphate [cytosol] + metala [cytosol]. Dipeptide transport via ABC system met ala, encoded by Tepidimicrobiaceae_MAG_02__testmultiplegenomes.RAST.CDS.1841 or Tepidimicrobiaceae_MAG_02__testmultiplegenomes.RAST.CDS.2510.
- ATP [cytosol] + H2O [cytosol] + glyasp [extracellular space] → H+ [cytosol] + ADP [cytosol] + Phosphate [cytosol] + glyasp [cytosol]. oligopeptide transporting ATPase (EC 3.6.3.23), encoded by Tepidimicrobiaceae_MAG_02__testmultiplegenomes.RAST.CDS.1841 or Tepidimicrobiaceae_MAG_02__testmultiplegenomes.RAST.CDS.2510.
- ATP [cytosol] + H2O [cytosol] + Glycylproline [extracellular space] → H+ [cytosol] + ADP [cytosol] + Phosphate [cytosol] + Glycylproline [cytosol]. Dipeptide transport via ABC system gly pro L, encoded by Tepidimicrobiaceae_MAG_02__testmultiplegenomes.RAST.CDS.1841 or Tepidimicrobiaceae_MAG_02__testmultiplegenomes.RAST.CDS.2510.
- ATP [cytosol] + H2O [cytosol] + Cys Gly [extracellular space] → H+ [cytosol] + ADP [cytosol] + Phosphate [cytosol] + Cys Gly [cytosol]. oligopeptide transporting ATPase (EC 3.6.3.23, 3.A.1.5.-), encoded by Tepidimicrobiaceae_MAG_02__testmultiplegenomes.RAST.CDS.2510 or Tepidimicrobiaceae_MAG_02__testmultiplegenomes.RAST.CDS.1841.
- ATP [cytosol] + H2O [cytosol] + alagln [extracellular space] → H+ [cytosol] + ADP [cytosol] + Phosphate [cytosol] + alagln [cytosol]. oligopeptide transporting ATPase (EC 3.6.3.23, 3.A.1.5.-), encoded by Tepidimicrobiaceae_MAG_02__testmultiplegenomes.RAST.CDS.2510 or Tepidimicrobiaceae_MAG_02__testmultiplegenomes.RAST.CDS.1841.
- ATP [cytosol] + H2O [cytosol] + alaglu [extracellular space] → H+ [cytosol] + ADP [cytosol] + Phosphate [cytosol] + alaglu [cytosol]. Dipeptide transport via ABC system ala glu, encoded by Tepidimicrobiaceae_MAG_02__testmultiplegenomes.RAST.CDS.2510 or Tepidimicrobiaceae_MAG_02__testmultiplegenomes.RAST.CDS.1841.
- ATP [cytosol] + H2O [cytosol] + L-alanylglycine [extracellular space] → H+ [cytosol] + ADP [cytosol] + Phosphate [cytosol] + L-alanylglycine [cytosol]. oligopeptide transporting ATPase (EC 3.6.3.23, 3.A.1.5.-), encoded by Tepidimicrobiaceae_MAG_02__testmultiplegenomes.RAST.CDS.2510 or Tepidimicrobiaceae_MAG_02__testmultiplegenomes.RAST.CDS.1841.
- ATP [cytosol] + H2O [cytosol] + L alaninylhistidine [extracellular space] → H+ [cytosol] + ADP [cytosol] + Phosphate [cytosol] + L alaninylhistidine [cytosol]. oligopeptide transporting ATPase (EC 3.6.3.23, 3.A.1.5.-), encoded by Tepidimicrobiaceae_MAG_02__testmultiplegenomes.RAST.CDS.1841 or Tepidimicrobiaceae_MAG_02__testmultiplegenomes.RAST.CDS.2510.
- ATP [cytosol] + H2O [cytosol] + L alaninylleucine [extracellular space] → H+ [cytosol] + ADP [cytosol] + Phosphate [cytosol] + L alaninylleucine [cytosol]. oligopeptide transporting ATPase (EC 3.6.3.23, 3.A.1.5.-), encoded by Tepidimicrobiaceae_MAG_02__testmultiplegenomes.RAST.CDS.1841 or Tepidimicrobiaceae_MAG_02__testmultiplegenomes.RAST.CDS.2510.
- ATP [cytosol] + H2O [cytosol] + L alaninylthreonine [extracellular space] → H+ [cytosol] + ADP [cytosol] + Phosphate [cytosol] + L alaninylthreonine [cytosol]. Dipeptide transport via ABC system ala thr, encoded by Tepidimicrobiaceae_MAG_02__testmultiplegenomes.RAST.CDS.2510 or Tepidimicrobiaceae_MAG_02__testmultiplegenomes.RAST.CDS.1841.
- ATP [cytosol] + H2O [cytosol] + glyasn [extracellular space] → H+ [cytosol] + ADP [cytosol] + Phosphate [cytosol] + glyasn [cytosol]. Dipeptide transport via ABC system gly asn, encoded by Tepidimicrobiaceae_MAG_02__testmultiplegenomes.RAST.CDS.2510 or Tepidimicrobiaceae_MAG_02__testmultiplegenomes.RAST.CDS.1841.
- ATP [cytosol] + H2O [cytosol] + L glycinylglutamine [extracellular space] → H+ [cytosol] + ADP [cytosol] + Phosphate [cytosol] + L glycinylglutamine [cytosol]. oligopeptide transporting ATPase (EC 3.6.3.23, 3.A.1.5.-), encoded by Tepidimicrobiaceae_MAG_02__testmultiplegenomes.RAST.CDS.2510 or Tepidimicrobiaceae_MAG_02__testmultiplegenomes.RAST.CDS.1841.
- Fumarate [extracellular space] + H+ [extracellular space] ⇌ H+ [cytosol] + Fumarate [cytosol]. Transport of dicarboxylates extracellular (EC 2.A.56.-.-), encoded by Tepidimicrobiaceae_MAG_02__testmultiplegenomes.RAST.CDS.682.
- Glycine betaine [extracellular space] + H+ [extracellular space] ⇌ H+ [cytosol] + Glycine betaine [cytosol]. Glycine betaine transport via proton symport reversible (EC 2.A.1.6.-), encoded by Tepidimicrobiaceae_MAG_02__testmultiplegenomes.RAST.CDS.2576.
- H+ [cytosol] + L-Lactate [cytosol] → H+ [extracellular space] + L-Lactate [extracellular space]. L lactate reversible transport via proton symport, encoded by unknown gene.
- H+ [extracellular space] + D-Malate [extracellular space] ⇌ H+ [cytosol] + D-Malate [cytosol]. D malate transport in via proton symport, encoded by Tepidimicrobiaceae_MAG_02__testmultiplegenomes.RAST.CDS.682.
- ATP [cytosol] + H2O [cytosol] + L-Methionine Sulfoxide [extracellular space] → H+ [cytosol] + ADP [cytosol] + Phosphate [cytosol] + L-Methionine Sulfoxide [cytosol]. L methionine S oxide transport via ABC system, encoded by Tepidimicrobiaceae_MAG_02__testmultiplegenomes.RAST.CDS.1874 and Tepidimicrobiaceae_MAG_02__testmultiplegenomes.RAST.CDS.1873.
- ATP [cytosol] + H2O [cytosol] + L-methionine-R-sulfoxide [extracellular space] → H+ [cytosol] + ADP [cytosol] + Phosphate [cytosol] + L-methionine-R-sulfoxide [cytosol]. L methionine R oxide transport via ABC system, encoded by Tepidimicrobiaceae_MAG_02__testmultiplegenomes.RAST.CDS.1874 and Tepidimicrobiaceae_MAG_02__testmultiplegenomes.RAST.CDS.1873.
- H+ [extracellular space] + Riboflavin [extracellular space] ⇌ H+ [cytosol] + Riboflavin [cytosol]. riboflavin transport in via proton symport, encoded by Tepidimicrobiaceae_MAG_02__testmultiplegenomes.RAST.CDS.1665.
- H+ [extracellular space] + Sulfate [extracellular space] → H+ [cytosol] + Sulfate [cytosol]. sulfate transport in via proton symport (EC 2.A.53.-.-), encoded by unknown gene.
- H+ [extracellular space] + Succinate [extracellular space] ⇌ H+ [cytosol] + Succinate [cytosol]. Transport of succinate extracellular (EC 2.A.56.-.-), encoded by Tepidimicrobiaceae_MAG_02__testmultiplegenomes.RAST.CDS.682.
- H+ [extracellular space] + L-Tryptophan [extracellular space] ⇌ H+ [cytosol] + L-Tryptophan [cytosol]. TRANS RXNBWI 115637cemaizeexpTRP (EC 2.A.3.1.-), encoded by unknown gene.
- 1,2-Diacyl-sn-glycerol (dioctadecanoyl, n-C18:0) [extracellular space] → 1,2-Diacyl-sn-glycerol (dioctadecanoyl, n-C18:0) [cytosol]. 1 2 diacylglycerol transport via flipping periplasm to cytoplasm n C18 0, encoded by unknown gene.
- ATP [cytosol] + H2O [cytosol] + Adenosylcobalamin [extracellular space] → H+ [cytosol] + ADP [cytosol] + Phosphate [cytosol] + Adenosylcobalamin [cytosol]. Adenosylcobalamin transport via ABC system periplasm (EC 3.6.3.33), encoded by Tepidimicrobiaceae_MAG_02__testmultiplegenomes.RAST.CDS.1099 or Tepidimicrobiaceae_MAG_02__testmultiplegenomes.RAST.CDS.1098 or Tepidimicrobiaceae_MAG_02__testmultiplegenomes.RAST.CDS.1100.
- ATP [cytosol] + H2O [cytosol] + Cob(I)alamin [extracellular space] → H+ [cytosol] + ADP [cytosol] + Phosphate [cytosol] + Cob(I)alamin [cytosol]. ABC 5 RXNcp (EC 3.6.3.33), encoded by Tepidimicrobiaceae_MAG_02__testmultiplegenomes.RAST.CDS.1098 or Tepidimicrobiaceae_MAG_02__testmultiplegenomes.RAST.CDS.1099 or Tepidimicrobiaceae_MAG_02__testmultiplegenomes.RAST.CDS.1100.
- H+ [cytosol] + 2 Chloride [extracellular space] → H+ [extracellular space] + 2 Chloride [cytosol]. Chlorideproton antiport, encoded by unknown gene.
- H+ [cytosol] + Co2+ [extracellular space] → H+ [extracellular space] + Co2+ [cytosol]. cobalt Co plus 2 transport out via proton antiport periplasm, encoded by unknown gene.
- 2 H+ [cytosol] + 0.5 O2 [cytosol] + Menaquinol 8 [cytosol] → H2O [cytosol] + 2 H+ [extracellular space] + Menaquinone 8 [cytosol]. cytochrome oxidase bd menaquinol 8 2 protons periplasm, encoded by Tepidimicrobiaceae_MAG_02__testmultiplegenomes.RAST.CDS.2341 or Tepidimicrobiaceae_MAG_02__testmultiplegenomes.RAST.CDS.2342.
- ATP [cytosol] + H2O [cytosol] + 26dap_M [extracellular space] → H+ [cytosol] + ADP [cytosol] + Phosphate [cytosol] + 26dap_M [cytosol]. M diaminopimelic acid ABC transport periplasm (EC 7.4.2.-), encoded by unknown gene.
- Fe2+ [cytosol] ⇌ Fe2+ [extracellular space]. iron II transport via diffusion extracellular to periplasm, encoded by Tepidimicrobiaceae_MAG_02__testmultiplegenomes.RAST.CDS.1419.
- GTP [extracellular space] → GTP [cytosol]. GTP transport via diffusion extracellular to periplasm, encoded by unknown gene.
- Hydrogen [cytosol] ⇌ Hydrogen [extracellular space]. hydrogen transport via diffusion extracellular to periplasm, encoded by unknown gene.
- ATP [cytosol] + H2O [cytosol] + Mercury charged 2 [cytosol] → H+ [cytosol] + ADP [cytosol] + Phosphate [cytosol] + Mercury charged 2 [extracellular space]. Mercury Hg plus 2 ABC transporter periplasm, encoded by Tepidimicrobiaceae_MAG_02__testmultiplegenomes.RAST.CDS.181 or Tepidimicrobiaceae_MAG_02__testmultiplegenomes.RAST.CDS.2381 or Tepidimicrobiaceae_MAG_02__testmultiplegenomes.RAST.CDS.1417.
- 2 H+ [cytosol] + Hydrogen [cytosol] + Ubiquinone-8 [cytosol] → 2 H+ [extracellular space] + Ubiquinol-8 [cytosol]. hydrogenase ubiquinone 8 2 protons periplasm (EC 1.18.99.1), encoded by Tepidimicrobiaceae_MAG_02__testmultiplegenomes.RAST.CDS.2342.
- ATP [cytosol] + H2O [cytosol] + Magnesium [extracellular space] → H+ [cytosol] + ADP [cytosol] + Phosphate [cytosol] + Magnesium [cytosol]. Mg2 plus importing ATPase (EC 3.6.3.2, 7.2.2.m), encoded by unknown gene.
- 2 H+ [cytosol] + Ubiquinol-8 [cytosol] + Nitrate [cytosol] → H2O [cytosol] + 2 H+ [extracellular space] + Nitrite [cytosol] + Ubiquinone-8 [cytosol]. Nitrate reductase Ubiquinol 8 periplasm (EC 1.7.99.4), encoded by Tepidimicrobiaceae_MAG_02__testmultiplegenomes.RAST.CDS.996 and Tepidimicrobiaceae_MAG_02__testmultiplegenomes.RAST.CDS.997 and Tepidimicrobiaceae_MAG_02__testmultiplegenomes.RAST.CDS.998 and Tepidimicrobiaceae_MAG_02__testmultiplegenomes.RAST.CDS.995.
- 2 H+ [cytosol] + Menaquinol 8 [cytosol] + Nitrate [cytosol] → H2O [cytosol] + 2 H+ [extracellular space] + Nitrite [cytosol] + Menaquinone 8 [cytosol]. Nitrate reductase Menaquinol 8 periplasm, encoded by (Tepidimicrobiaceae_MAG_02__testmultiplegenomes.RAST.CDS.998 and Tepidimicrobiaceae_MAG_02__testmultiplegenomes.RAST.CDS.995 and Tepidimicrobiaceae_MAG_02__testmultiplegenomes.RAST.CDS.996 and Tepidimicrobiaceae_MAG_02__testmultiplegenomes.RAST.CDS.997) or Tepidimicrobiaceae_MAG_02__testmultiplegenomes.RAST.CDS.1411.
- H+ [extracellular space] + Thiamin [extracellular space] ⇌ H+ [cytosol] + Thiamin [cytosol]. Thiamine transporter, encoded by unknown gene.
- L-Cysteine [extracellular space] + H+ [extracellular space] ⇌ H+ [cytosol] + L-Cysteine [cytosol]. TRANS RXNBWI 115637cemaizeexpCYS, encoded by unknown gene.
- S-Adenosyl-L-methionine [extracellular space] + H+ [extracellular space] ⇌ H+ [cytosol] + S-Adenosyl-L-methionine [cytosol]. S adenosylmethionine permease SAM3, encoded by unknown gene.
- 2.5 H+ [cytosol] + 0.5 O2 [cytosol] + Ubiquinol-8 [cytosol] → H2O [cytosol] + 2.5 H+ [extracellular space] + Ubiquinone-8 [cytosol]. cytochrome oxidase bo3 ubiquinol 8 25 protons, encoded by Tepidimicrobiaceae_MAG_02__testmultiplegenomes.RAST.CDS.2341 and Tepidimicrobiaceae_MAG_02__testmultiplegenomes.RAST.CDS.2342.
- ATP [cytosol] + H2O [cytosol] + Pb [cytosol] → H+ [cytosol] + ADP [cytosol] + Phosphate [cytosol] + Pb [extracellular space]. Lead Pb plus 2 ABC transporter, encoded by Tepidimicrobiaceae_MAG_02__testmultiplegenomes.RAST.CDS.1417 or Tepidimicrobiaceae_MAG_02__testmultiplegenomes.RAST.CDS.181 or Tepidimicrobiaceae_MAG_02__testmultiplegenomes.RAST.CDS.2381.
- Methane [extracellular space] ⇌ Methane [cytosol]. Methane Transport, encoded by unknown gene.
- Methanol [extracellular space] ⇌ Methanol [cytosol]. Methanol diffusion, encoded by unknown gene.
- Pyridoxal [extracellular space] ⇌ Pyridoxal [cytosol]. Pyridoxal transport, encoded by unknown gene.
- ATP [cytosol] + H2O [cytosol] + glycys [extracellular space] → H+ [cytosol] + ADP [cytosol] + Phosphate [cytosol] + glycys [cytosol]. Gly Cys ABC transporters (EC 3.A.1.5.-), encoded by (Tepidimicrobiaceae_MAG_02__testmultiplegenomes.RAST.CDS.238 or Tepidimicrobiaceae_MAG_02__testmultiplegenomes.RAST.CDS.863 or Tepidimicrobiaceae_MAG_02__testmultiplegenomes.RAST.CDS.316 or Tepidimicrobiaceae_MAG_02__testmultiplegenomes.RAST.CDS.1122 or Tepidimicrobiaceae_MAG_02__testmultiplegenomes.RAST.CDS.2440 or Tepidimicrobiaceae_MAG_02__testmultiplegenomes.RAST.CDS.2507) or (Tepidimicrobiaceae_MAG_02__testmultiplegenomes.RAST.CDS.1841 or Tepidimicrobiaceae_MAG_02__testmultiplegenomes.RAST.CDS.2510) or (Tepidimicrobiaceae_MAG_02__testmultiplegenomes.RAST.CDS.862 or Tepidimicrobiaceae_MAG_02__testmultiplegenomes.RAST.CDS.1123 or Tepidimicrobiaceae_MAG_02__testmultiplegenomes.RAST.CDS.2439).
- ATP [cytosol] + H2O [cytosol] + Glycylleucine [extracellular space] → H+ [cytosol] + ADP [cytosol] + Phosphate [cytosol] + Glycylleucine [cytosol]. Gly Leu ABC transporters (EC 3.A.1.5.-), encoded by Tepidimicrobiaceae_MAG_02__testmultiplegenomes.RAST.CDS.1841 or Tepidimicrobiaceae_MAG_02__testmultiplegenomes.RAST.CDS.2510.
- ATP [cytosol] + H2O [cytosol] + Glycylphenylalanine [extracellular space] → H+ [cytosol] + ADP [cytosol] + Phosphate [cytosol] + Glycylphenylalanine [cytosol]. Gly Phe ABC transporters (EC 3.A.1.5.-), encoded by Tepidimicrobiaceae_MAG_02__testmultiplegenomes.RAST.CDS.1841 or Tepidimicrobiaceae_MAG_02__testmultiplegenomes.RAST.CDS.2510.
- ATP [cytosol] + H2O [cytosol] + glytyr [extracellular space] → H+ [cytosol] + ADP [cytosol] + Phosphate [cytosol] + glytyr [cytosol]. Gly Try ABC transporters (EC 3.A.1.5.-), encoded by Tepidimicrobiaceae_MAG_02__testmultiplegenomes.RAST.CDS.1841 or Tepidimicrobiaceae_MAG_02__testmultiplegenomes.RAST.CDS.2510.
- NADP+ [extracellular space] → NADP+ [cytosol]. NADP transporter, encoded by unknown gene.
- 3 H+ [extracellular space] + Nitrate [cytosol] + cytcr [cytosol] → H2O [cytosol] + Nitrite [cytosol] + cytcox [cytosol]. Nitrate reductase cytochrome c type 2 protons translocated, encoded by Tepidimicrobiaceae_MAG_02__testmultiplegenomes.RAST.CDS.997 or Tepidimicrobiaceae_MAG_02__testmultiplegenomes.RAST.CDS.996 or Tepidimicrobiaceae_MAG_02__testmultiplegenomes.RAST.CDS.995 or Tepidimicrobiaceae_MAG_02__testmultiplegenomes.RAST.CDS.998 or Tepidimicrobiaceae_MAG_02__testmultiplegenomes.RAST.CDS.1411.
- ATP [cytosol] + H2O [cytosol] + Spermidine [extracellular space] → H+ [cytosol] + ADP [cytosol] + Phosphate [cytosol] + Spermidine [cytosol]. spermidine transport via ABC system (EC 3.6.3.31), encoded by Tepidimicrobiaceae_MAG_02__testmultiplegenomes.RAST.CDS.1017 or Tepidimicrobiaceae_MAG_02__testmultiplegenomes.RAST.CDS.1016 or Tepidimicrobiaceae_MAG_02__testmultiplegenomes.RAST.CDS.1019 or Tepidimicrobiaceae_MAG_02__testmultiplegenomes.RAST.CDS.1018.
- H+ [extracellular space] + Spermidine [cytosol] ⇌ H+ [cytosol] + Spermidine [extracellular space]. spermidine transport in via proton antiport, encoded by unknown gene.
- Potassium [cytosol] → Potassium [extracellular space]. TRANS RXN 187ce (EC 1.A.1.-.-), encoded by Tepidimicrobiaceae_MAG_02__testmultiplegenomes.RAST.CDS.86 or Tepidimicrobiaceae_MAG_02__testmultiplegenomes.RAST.CDS.2731.
- H+ [extracellular space] + Potassium [extracellular space] ⇌ H+ [cytosol] + Potassium [cytosol]. TRANS RXN 3ce (EC 2.A.37.-.-), encoded by Tepidimicrobiaceae_MAG_02__testmultiplegenomes.RAST.CDS.2436 or Tepidimicrobiaceae_MAG_02__testmultiplegenomes.RAST.CDS.2435.
- Sodium [extracellular space] + L-Proline [extracellular space] ⇌ L-Proline [cytosol] + Sodium [cytosol]. Na plus Proline L symporter, encoded by Tepidimicrobiaceae_MAG_02__testmultiplegenomes.RAST.CDS.1133.
- H+ [cytosol] + L-Proline [cytosol] → H+ [extracellular space] + L-Proline [extracellular space]. TRANS RXNBWI 115637cemaizeexpPRO, encoded by unknown gene.
- H+ [cytosol] + L-Glutamate [cytosol] → L-Glutamate [extracellular space] + H+ [extracellular space]. TRANS RXNBWI 115637cemaizeexpGLT, encoded by Tepidimicrobiaceae_MAG_02__testmultiplegenomes.RAST.CDS.560.
- L-Glutamate [extracellular space] + Sodium [extracellular space] ⇌ L-Glutamate [cytosol] + Sodium [cytosol]. Na plus glutamate symport, encoded by Tepidimicrobiaceae_MAG_02__testmultiplegenomes.RAST.CDS.1103 or Tepidimicrobiaceae_MAG_02__testmultiplegenomes.RAST.CDS.560.
- ATP [cytosol] + H2O [cytosol] + Copper [cytosol] → H+ [cytosol] + ADP [cytosol] + Phosphate [cytosol] + Copper [extracellular space]. Copper transporting ATPase (EC 3.6.3.-, 3.6.3.4, 3.A.3.-.-), encoded by Tepidimicrobiaceae_MAG_02__testmultiplegenomes.RAST.CDS.1417 or Tepidimicrobiaceae_MAG_02__testmultiplegenomes.RAST.CDS.2520 or Tepidimicrobiaceae_MAG_02__testmultiplegenomes.RAST.CDS.2381 or Tepidimicrobiaceae_MAG_02__testmultiplegenomes.RAST.CDS.181.
- ATP [cytosol] + H2O [cytosol] + Copper [extracellular space] → H+ [cytosol] + ADP [cytosol] + Phosphate [cytosol] + Copper [cytosol]. Copper transport via ABC system, encoded by Tepidimicrobiaceae_MAG_02__testmultiplegenomes.RAST.CDS.1417 or Tepidimicrobiaceae_MAG_02__testmultiplegenomes.RAST.CDS.181 or Tepidimicrobiaceae_MAG_02__testmultiplegenomes.RAST.CDS.2520 or Tepidimicrobiaceae_MAG_02__testmultiplegenomes.RAST.CDS.2381.
- H+ [cytosol] + Glycine [cytosol] → Glycine [extracellular space] + H+ [extracellular space]. TRANS RXNBWI 115637cemaizeexpGLY (EC 2.A.3.1.-), encoded by unknown gene.
- Glycine [extracellular space] + Sodium [extracellular space] ⇌ Glycine [cytosol] + Sodium [cytosol]. glycine transport in via sodium symport periplasm, encoded by Tepidimicrobiaceae_MAG_02__testmultiplegenomes.RAST.CDS.1334.

Genes: Tepidimicrobiaceae_MAG_02__testmultiplegenomes.RAST.CDS.620, Tepidimicrobiaceae_MAG_02__testmultiplegenomes.RAST.CDS.619, Tepidimicrobiaceae_MAG_02__testmultiplegenomes.RAST.CDS.617, Tepidimicrobiaceae_MAG_02__testmultiplegenomes.RAST.CDS.666, Tepidimicrobiaceae_MAG_02__testmultiplegenomes.RAST.CDS.2199, Tepidimicrobiaceae_MAG_02__testmultiplegenomes.RAST.CDS.667, Tepidimicrobiaceae_MAG_02__testmultiplegenomes.RAST.CDS.618, Tepidimicrobiaceae_MAG_02__testmultiplegenomes.RAST.CDS.758, Tepidimicrobiaceae_MAG_02__testmultiplegenomes.RAST.CDS.756, Tepidimicrobiaceae_MAG_02__testmultiplegenomes.RAST.CDS.755, Tepidimicrobiaceae_MAG_02__testmultiplegenomes.RAST.CDS.757, Tepidimicrobiaceae_MAG_02__testmultiplegenomes.RAST.CDS.1023, Tepidimicrobiaceae_MAG_02__testmultiplegenomes.RAST.CDS.1025, Tepidimicrobiaceae_MAG_02__testmultiplegenomes.RAST.CDS.1024, Tepidimicrobiaceae_MAG_02__testmultiplegenomes.RAST.CDS.1132, Tepidimicrobiaceae_MAG_02__testmultiplegenomes.RAST.CDS.2647, Tepidimicrobiaceae_MAG_02__testmultiplegenomes.RAST.CDS.1017, Tepidimicrobiaceae_MAG_02__testmultiplegenomes.RAST.CDS.1016, Tepidimicrobiaceae_MAG_02__testmultiplegenomes.RAST.CDS.1019, Tepidimicrobiaceae_MAG_02__testmultiplegenomes.RAST.CDS.1018, Tepidimicrobiaceae_MAG_02__testmultiplegenomes.RAST.CDS.1120, Tepidimicrobiaceae_MAG_02__testmultiplegenomes.RAST.CDS.1873, Tepidimicrobiaceae_MAG_02__testmultiplegenomes.RAST.CDS.1874, Tepidimicrobiaceae_MAG_02__testmultiplegenomes.RAST.CDS.1098, Tepidimicrobiaceae_MAG_02__testmultiplegenomes.RAST.CDS.1099, Tepidimicrobiaceae_MAG_02__testmultiplegenomes.RAST.CDS.1100, Tepidimicrobiaceae_MAG_02__testmultiplegenomes.RAST.CDS.1327, Tepidimicrobiaceae_MAG_02__testmultiplegenomes.RAST.CDS.2335, Tepidimicrobiaceae_MAG_02__testmultiplegenomes.RAST.CDS.2334, Tepidimicrobiaceae_MAG_02__testmultiplegenomes.RAST.CDS.295, Tepidimicrobiaceae_MAG_02__testmultiplegenomes.RAST.CDS.86, Tepidimicrobiaceae_MAG_02__testmultiplegenomes.RAST.CDS.2731, Tepidimicrobiaceae_MAG_02__testmultiplegenomes.RAST.CDS.925, Tepidimicrobiaceae_MAG_02__testmultiplegenomes.RAST.CDS.2359, Tepidimicrobiaceae_MAG_02__testmultiplegenomes.RAST.CDS.2429, Tepidimicrobiaceae_MAG_02__testmultiplegenomes.RAST.CDS.2605, Tepidimicrobiaceae_MAG_02__testmultiplegenomes.RAST.CDS.219, Tepidimicrobiaceae_MAG_02__testmultiplegenomes.RAST.CDS.454, Tepidimicrobiaceae_MAG_02__testmultiplegenomes.RAST.CDS.1599, Tepidimicrobiaceae_MAG_02__testmultiplegenomes.RAST.CDS.2044, Tepidimicrobiaceae_MAG_02__testmultiplegenomes.RAST.CDS.2666, Tepidimicrobiaceae_MAG_02__testmultiplegenomes.RAST.CDS.1079, Tepidimicrobiaceae_MAG_02__testmultiplegenomes.RAST.CDS.560, Tepidimicrobiaceae_MAG_02__testmultiplegenomes.RAST.CDS.1872, Tepidimicrobiaceae_MAG_02__testmultiplegenomes.RAST.CDS.1133, Tepidimicrobiaceae_MAG_02__testmultiplegenomes.RAST.CDS.51, Tepidimicrobiaceae_MAG_02__testmultiplegenomes.RAST.CDS.856, Tepidimicrobiaceae_MAG_02__testmultiplegenomes.RAST.CDS.1103, Tepidimicrobiaceae_MAG_02__testmultiplegenomes.RAST.CDS.1879, Tepidimicrobiaceae_MAG_02__testmultiplegenomes.RAST.CDS.968, Tepidimicrobiaceae_MAG_02__testmultiplegenomes.RAST.CDS.2576, Tepidimicrobiaceae_MAG_02__testmultiplegenomes.RAST.CDS.1417, Tepidimicrobiaceae_MAG_02__testmultiplegenomes.RAST.CDS.2381, Tepidimicrobiaceae_MAG_02__testmultiplegenomes.RAST.CDS.181, Tepidimicrobiaceae_MAG_02__testmultiplegenomes.RAST.CDS.1515, Tepidimicrobiaceae_MAG_02__testmultiplegenomes.RAST.CDS.1514, Tepidimicrobiaceae_MAG_02__testmultiplegenomes.RAST.CDS.2520, Tepidimicrobiaceae_MAG_02__testmultiplegenomes.RAST.CDS.1841, Tepidimicrobiaceae_MAG_02__testmultiplegenomes.RAST.CDS.2510, Tepidimicrobiaceae_MAG_02__testmultiplegenomes.RAST.CDS.682, Tepidimicrobiaceae_MAG_02__testmultiplegenomes.RAST.CDS.2436, Tepidimicrobiaceae_MAG_02__testmultiplegenomes.RAST.CDS.2435, Tepidimicrobiaceae_MAG_02__testmultiplegenomes.RAST.CDS.1665, Tepidimicrobiaceae_MAG_02__testmultiplegenomes.RAST.CDS.2641, Tepidimicrobiaceae_MAG_02__testmultiplegenomes.RAST.CDS.360, Tepidimicrobiaceae_MAG_02__testmultiplegenomes.RAST.CDS.1633, Tepidimicrobiaceae_MAG_02__testmultiplegenomes.RAST.CDS.1634, Tepidimicrobiaceae_MAG_02__testmultiplegenomes.RAST.CDS.2719, Tepidimicrobiaceae_MAG_02__testmultiplegenomes.RAST.CDS.2341, Tepidimicrobiaceae_MAG_02__testmultiplegenomes.RAST.CDS.2342, Tepidimicrobiaceae_MAG_02__testmultiplegenomes.RAST.CDS.1419, Tepidimicrobiaceae_MAG_02__testmultiplegenomes.RAST.CDS.1334, Tepidimicrobiaceae_MAG_02__testmultiplegenomes.RAST.CDS.996, Tepidimicrobiaceae_MAG_02__testmultiplegenomes.RAST.CDS.997, Tepidimicrobiaceae_MAG_02__testmultiplegenomes.RAST.CDS.998, Tepidimicrobiaceae_MAG_02__testmultiplegenomes.RAST.CDS.995, Tepidimicrobiaceae_MAG_02__testmultiplegenomes.RAST.CDS.1411, Tepidimicrobiaceae_MAG_02__testmultiplegenomes.RAST.CDS.238, Tepidimicrobiaceae_MAG_02__testmultiplegenomes.RAST.CDS.863, Tepidimicrobiaceae_MAG_02__testmultiplegenomes.RAST.CDS.316, Tepidimicrobiaceae_MAG_02__testmultiplegenomes.RAST.CDS.1122, Tepidimicrobiaceae_MAG_02__testmultiplegenomes.RAST.CDS.2440, Tepidimicrobiaceae_MAG_02__testmultiplegenomes.RAST.CDS.2507, Tepidimicrobiaceae_MAG_02__testmultiplegenomes.RAST.CDS.862, Tepidimicrobiaceae_MAG_02__testmultiplegenomes.RAST.CDS.1123, Tepidimicrobiaceae_MAG_02__testmultiplegenomes.RAST.CDS.2439

Subsystem: Transport